One subsystem of AGORA2 Escherichia coli O83 H1 str NRG 857C, a genome-scale metabolic model of Escherichia coli O83 H1 str NRG 857C, version 2.01: 1129 reactions (part 4 of 5).

675. Isosorbide 5-Mononitrate  diffusion extracellular to periplasm
   Isosorbide 5-Mononitrate [extracellular space] <-> Isosorbide 5-Mononitrate [periplasm]

676. Ketoprofen Glucuronide diffusion extracellular to periplasm
   Ketoprofen Glucuronide [extracellular space] <-> Ketoprofen Glucuronide [periplasm]

677. Glucuronate transport in via proton symport Ketoprofen Glucuronide, periplasmatic
   H+ [periplasm] + Ketoprofen Glucuronide [periplasm] -> H+ [cytosol] + Ketoprofen Glucuronide [cytosol]

678. beta-glucuronidase reaction product export Ketoprofen (2-(3-Benzoylphenyl)Propionic Acid), periplasmatic
   Ketoprofen (2-(3-Benzoylphenyl)Propionic Acid) [cytosol] -> Ketoprofen (2-(3-Benzoylphenyl)Propionic Acid) [periplasm]

679. Ketoprofen (2-(3-Benzoylphenyl)Propionic Acid) diffusion extracellular to periplasm
   Ketoprofen (2-(3-Benzoylphenyl)Propionic Acid) [extracellular space] <-> Ketoprofen (2-(3-Benzoylphenyl)Propionic Acid) [periplasm]

680. potassium diffusion extracellular to periplasm
   potassium [extracellular space] <-> potassium [periplasm]

681. potassium transport via uniport reversible (facilitated diffusion), periplasmatic
   potassium [periplasm] <-> potassium [cytosol]

682. potassium proton antiporter irreversible, periplasmatic
   H+ [periplasm] + potassium [cytosol] -> H+ [cytosol] + potassium [periplasm]

683. Lactulose diffusion extracellular to periplasm
   Lactulose [extracellular space] <-> Lactulose [periplasm]

684. Lactulose transport via proton symport, periplasmatic
   H+ [periplasm] + Lactulose [periplasm] <-> H+ [cytosol] + Lactulose [cytosol]

685. D-lactate diffusion extracellular to periplasm
   D-lactate [extracellular space] <-> D-lactate [periplasm]

686. D-Lactate Transport via Proton Symport, periplasmatic
   H+ [periplasm] + D-lactate [periplasm] <-> H+ [cytosol] + D-lactate [cytosol]

687. L-lactate diffusion extracellular to periplasm
   L-lactate [extracellular space] <-> L-lactate [periplasm]

688. L-Lactate Reversible Transport via Proton Symport, periplasmatic
   H+ [periplasm] + L-lactate [periplasm] <-> H+ [cytosol] + L-lactate [cytosol]

689. Lactose diffusion extracellular to periplasm
   Lactose [extracellular space] <-> Lactose [periplasm]

690. lactose transport via ABC system (import), periplasmatic
   ATP [cytosol] + H2O [cytosol] + Lactose [periplasm] -> ADP [cytosol] + H+ [cytosol] + Lactose [cytosol] + phosphate [cytosol]

691. Lactose transport via proton symport, periplasmatic
   H+ [periplasm] + Lactose [periplasm] <-> H+ [cytosol] + Lactose [cytosol]

692. L-cysteate(1-) diffusion extracellular to periplasm
   L-cysteate(1-) [extracellular space] <-> L-cysteate(1-) [periplasm]

693. L-cysteate transport via ABC system, periplasmatic
   L-cysteate(1-) [periplasm] + ATP [cytosol] + H2O [cytosol] -> L-cysteate(1-) [cytosol] + ADP [cytosol] + H+ [cytosol] + phosphate [cytosol]

694. L-leucine diffusion extracellular to periplasm
   L-leucine [extracellular space] <-> L-leucine [periplasm]

695. L-leucine transport via ABC system, periplasmatic
   ATP [cytosol] + H2O [cytosol] + L-leucine [periplasm] -> ADP [cytosol] + H+ [cytosol] + L-leucine [cytosol] + phosphate [cytosol]

696. L-leucine reversible transport via proton symport, periplasmatic
   H+ [periplasm] + L-leucine [periplasm] <-> H+ [cytosol] + L-leucine [cytosol]

697. beta-glucuronidase reaction product export Losartan-E3174/ losartan-M6, periplasmatic
   Losartan-E3174/ losartan-M6 [cytosol] -> Losartan-E3174/ losartan-M6 [periplasm]

698. Losartan-E3174/ losartan-M6 diffusion extracellular to periplasm
   Losartan-E3174/ losartan-M6 [extracellular space] <-> Losartan-E3174/ losartan-M6 [periplasm]

699. Losartan-N1-glucuronide diffusion extracellular to periplasm
   Losartan-N1-glucuronide [extracellular space] <-> Losartan-N1-glucuronide [periplasm]

700. Glucuronate transport in via proton symport Losartan-N1-glucuronide, periplasmatic
   H+ [periplasm] + Losartan-N1-glucuronide [periplasm] -> H+ [cytosol] + Losartan-N1-glucuronide [cytosol]

701. Losartan-M4 (glucuronide derivative) diffusion extracellular to periplasm
   Losartan-M4 (glucuronide derivative) [extracellular space] <-> Losartan-M4 (glucuronide derivative) [periplasm]

702. Glucuronate transport in via proton symport Losartan-M4 (glucuronide derivative), periplasmatic
   H+ [periplasm] + Losartan-M4 (glucuronide derivative) [periplasm] -> H+ [cytosol] + Losartan-M4 (glucuronide derivative) [cytosol]

703. Losartan-N2-glucuronide / Losartan-M7 diffusion extracellular to periplasm
   Losartan-N2-glucuronide / Losartan-M7 [extracellular space] <-> Losartan-N2-glucuronide / Losartan-M7 [periplasm]

704. Glucuronate transport in via proton symport Losartan-N2-glucuronide / Losartan-M7, periplasmatic
   H+ [periplasm] + Losartan-N2-glucuronide / Losartan-M7 [periplasm] -> H+ [cytosol] + Losartan-N2-glucuronide / Losartan-M7 [cytosol]

705. beta-glucuronidase reaction product export Losartan, periplasmatic
   Losartan [cytosol] -> Losartan [periplasm]

706. Losartan diffusion extracellular to periplasm
   Losartan [extracellular space] <-> Losartan [periplasm]

707. Maltohexaose diffusion extracellular to periplasm
   Maltohexaose [extracellular space] <-> Maltohexaose [periplasm]

708. maltohexaose transport via ABC system, periplasmatic
   ATP [cytosol] + H2O [cytosol] + Maltohexaose [periplasm] -> ADP [cytosol] + H+ [cytosol] + Maltohexaose [cytosol] + phosphate [cytosol]

709. maltotriose diffusion extracellular to periplasm
   maltotriose [extracellular space] <-> maltotriose [periplasm]

710. Maltotriose transport via ABC system, periplasmatic, EC 3.6.3
   ATP [cytosol] + H2O [cytosol] + maltotriose [periplasm] -> ADP [cytosol] + H+ [cytosol] + maltotriose [cytosol] + phosphate [cytosol]

711. Maltose diffusion extracellular to periplasm
   Maltose [extracellular space] <-> Maltose [periplasm]

712. maltose transport via ABC system, periplasmatic, EC 3.6.3.19
   ATP [cytosol] + H2O [cytosol] + Maltose [periplasm] -> ADP [cytosol] + H+ [cytosol] + Maltose [cytosol] + phosphate [cytosol]

713. maltose transport via PEP:Pyr PTS, periplasmatic
   Maltose [periplasm] + Phosphoenolpyruvate [cytosol] -> Maltose 6-phosphate [cytosol] + Pyruvate [cytosol]

714. (S)-malate(2-) diffusion extracellular to periplasm
   L-malate [extracellular space] <-> L-malate [periplasm]

715. Malate transport via proton symport (2 H), periplasmatic
   2 H+ [periplasm] + L-malate [periplasm] -> 2 H+ [cytosol] + L-malate [cytosol]

716. D-Mannose 6-phosphate diffusion extracellular to periplasm
   D-Mannose 6-phosphate [extracellular space] <-> D-Mannose 6-phosphate [periplasm]

717. Mannose-6-phosphate transport via phosphate antiport, periplasmatic
   D-Mannose 6-phosphate [periplasm] + 2 phosphate [cytosol] -> D-Mannose 6-phosphate [cytosol] + 2 phosphate [periplasm]

718. D-Mannose diffusion extracellular to periplasm
   D-Mannose [extracellular space] <-> D-Mannose [periplasm]

719. mannose transport via ABC transporter, periplasmatic
   ATP [cytosol] + H2O [cytosol] + D-Mannose [periplasm] -> ADP [cytosol] + H+ [cytosol] + D-Mannose [cytosol] + phosphate [cytosol]

720. D-mannose transport via PEP:Pyr PTS, periplasmatic
   D-Mannose [periplasm] + Phosphoenolpyruvate [cytosol] -> D-Mannose 6-phosphate [cytosol] + Pyruvate [cytosol]

721. Midazolam-Glucuronide diffusion extracellular to periplasm
   Midazolam-Glucuronide [extracellular space] <-> Midazolam-Glucuronide [periplasm]

722. Glucuronate transport in via proton symport Midazolam-glucuronide, periplasmatic
   H+ [periplasm] + Midazolam-Glucuronide [periplasm] -> H+ [cytosol] + Midazolam-Glucuronide [cytosol]

723. Midazolam Glucuronide diffusion extracellular to periplasm
   Midazolam Glucuronide [extracellular space] <-> Midazolam Glucuronide [periplasm]

724. Glucuronate transport in via proton symport Midazolam Glucuronide, periplasmatic
   H+ [periplasm] + Midazolam Glucuronide [periplasm] -> H+ [cytosol] + Midazolam Glucuronide [cytosol]

725. beta-glucuronidase reaction product export Midazolam, periplasmatic
   Midazolam [cytosol] -> Midazolam [periplasm]

726. Midazolam diffusion extracellular to periplasm
   Midazolam [extracellular space] <-> Midazolam [periplasm]

727. methanol diffusion extracellular to periplasm
   methanol [extracellular space] <-> methanol [periplasm]

728. Methanol Diffusion, periplasmatic
   methanol [periplasm] <-> methanol [cytosol]

729. L-methionyl-L-alanine diffusion extracellular to periplasm
   L-methionyl-L-alanine [extracellular space] <-> L-methionyl-L-alanine [periplasm]

730. L-methionyl-L-alanine transport via ABC system, periplasmatic
   ATP [cytosol] + H2O [cytosol] + L-methionyl-L-alanine [periplasm] -> ADP [cytosol] + H+ [cytosol] + L-methionyl-L-alanine [cytosol] + phosphate [cytosol]

731. L-methionine-R-sulfoxide diffusion extracellular to periplasm
   L-methionine-R-sulfoxide [extracellular space] <-> L-methionine-R-sulfoxide [periplasm]

732. L-methionine R-oxide transport via ABC system, periplasmatic
   ATP [cytosol] + H2O [cytosol] + L-methionine-R-sulfoxide [periplasm] -> ADP [cytosol] + H+ [cytosol] + L-methionine-R-sulfoxide [cytosol] + phosphate [cytosol]

733. L-Methionine Sulfoxide diffusion extracellular to periplasm
   L-Methionine Sulfoxide [extracellular space] <-> L-Methionine Sulfoxide [periplasm]

734. L-methionine S-oxide transport via ABC system, periplasmatic
   ATP [cytosol] + H2O [cytosol] + L-Methionine Sulfoxide [periplasm] -> ADP [cytosol] + H+ [cytosol] + L-Methionine Sulfoxide [cytosol] + phosphate [cytosol]

735. D-Methionine diffusion extracellular to periplasm
   D-Methionine [extracellular space] <-> D-Methionine [periplasm]

736. D-methionine transport via ABC system, periplasmatic
   ATP [cytosol] + H2O [cytosol] + D-Methionine [periplasm] -> ADP [cytosol] + H+ [cytosol] + D-Methionine [cytosol] + phosphate [cytosol]

737. L-methionine diffusion extracellular to periplasm
   L-methionine [extracellular space] <-> L-methionine [periplasm]

738. L-methionine transport via ABC system, periplasmatic
   ATP [cytosol] + H2O [cytosol] + L-methionine [periplasm] -> ADP [cytosol] + H+ [cytosol] + L-methionine [cytosol] + phosphate [cytosol]

739. magnesium diffusion extracellular to periplasm
   magnesium [extracellular space] <-> magnesium [periplasm]

740. magnesium transport via ABC system, periplasmatic
   ATP [cytosol] + H2O [cytosol] + magnesium [periplasm] -> ADP [cytosol] + H+ [cytosol] + magnesium [cytosol] + phosphate [cytosol]

741. magnesium transport in/out via permease (no H+), periplasmatic
   magnesium [cytosol] <-> magnesium [periplasm]

742. Misonidazole Glucuronide diffusion extracellular to periplasm
   Misonidazole Glucuronide [extracellular space] <-> Misonidazole Glucuronide [periplasm]

743. Glucuronate transport in via proton symport Misonidazole Glucuronide, periplasmatic
   H+ [periplasm] + Misonidazole Glucuronide [periplasm] -> H+ [cytosol] + Misonidazole Glucuronide [cytosol]

744. beta-glucuronidase reaction product export Misonidazole, periplasmatic
   Misonidazole [cytosol] -> Misonidazole [periplasm]

745. Misonidazole diffusion extracellular to periplasm
   Misonidazole [extracellular space] <-> Misonidazole [periplasm]

746. Menaquinone Secretion/ Uptake (Menaquinone 8), periplasmatic
   Menaquinone 8 [cytosol] <-> Menaquinone 8 [periplasm]

747. Menaquinone 8 diffusion extracellular to periplasm
   Menaquinone 8 [extracellular space] <-> Menaquinone 8 [periplasm]

748. Mn2+ diffusion extracellular to periplasm
   Mn2+ [extracellular space] <-> Mn2+ [periplasm]

749. manganese transport via ABC system, periplasmatic
   ATP [cytosol] + H2O [cytosol] + Mn2+ [periplasm] -> ADP [cytosol] + H+ [cytosol] + Mn2+ [cytosol] + phosphate [cytosol]

750. manganese transport in via proton symport, periplasmatic
   H+ [periplasm] + Mn2+ [periplasm] -> H+ [cytosol] + Mn2+ [cytosol]

751. D-Mannitol diffusion extracellular to periplasm
   D-Mannitol [extracellular space] <-> D-Mannitol [periplasm]

752. mannitol transport via PEP:Pyr PTS, periplasmatic
   D-Mannitol [periplasm] + Phosphoenolpyruvate [cytosol] -> D-Mannitol 1-phosphate [cytosol] + Pyruvate [cytosol]

753. 3-(n-Morpholino)Propanesulfonic Acid diffusion extracellular to periplasm
   3-(n-Morpholino)Propanesulfonic Acid [extracellular space] <-> 3-(n-Morpholino)Propanesulfonic Acid [periplasm]

754. MOPS transport via ABC system, periplasmatic
   ATP [cytosol] + H2O [cytosol] + 3-(n-Morpholino)Propanesulfonic Acid [periplasm] -> ADP [cytosol] + H+ [cytosol] + 3-(n-Morpholino)Propanesulfonic Acid [cytosol] + phosphate [cytosol]

755. Menaquinone 7 secretion, periplasmatic
   Menaquinone 7 [cytosol] -> Menaquinone 7 [periplasm]

756. Menaquinone 7 diffusion extracellular to periplasm
   Menaquinone 7 [extracellular space] <-> Menaquinone 7 [periplasm]

757. Morphine 3-Glucuronide diffusion extracellular to periplasm
   Morphine 3-Glucuronide [extracellular space] <-> Morphine 3-Glucuronide [periplasm]

758. Glucuronate transport in via proton symport Morphine 3-Glucuronide, periplasmatic
   H+ [periplasm] + Morphine 3-Glucuronide [periplasm] -> H+ [cytosol] + Morphine 3-Glucuronide [cytosol]

759. Morphine 6-Glucuronide diffusion extracellular to periplasm
   Morphine 6-Glucuronide [extracellular space] <-> Morphine 6-Glucuronide [periplasm]

760. Glucuronate transport in via proton symport Morphine 6-Glucuronide, periplasmatic
   H+ [periplasm] + Morphine 6-Glucuronide [periplasm] -> H+ [cytosol] + Morphine 6-Glucuronide [cytosol]

761. beta-glucuronidase reaction product export Morphine, periplasmatic
   Morphine [cytosol] -> Morphine [periplasm]

762. Morphine diffusion extracellular to periplasm
   Morphine [extracellular space] <-> Morphine [periplasm]

763. methanesulfonate diffusion extracellular to periplasm
   methanesulfonate [extracellular space] <-> methanesulfonate [periplasm]

764. methanesulfonate transport via ABC system (periplasm), periplasmatic
   ATP [cytosol] + H2O [cytosol] + methanesulfonate [periplasm] -> ADP [cytosol] + H+ [cytosol] + methanesulfonate [cytosol] + phosphate [cytosol]

765. Transport of Thf, Extracellular , periplasmatic
   5-Methyltetrahydrofolate [cytosol] -> 5-Methyltetrahydrofolate [periplasm]

766. Metronidazole Beta-D-Glucuronide diffusion extracellular to periplasm
   Metronidazole Beta-D-Glucuronide [extracellular space] <-> Metronidazole Beta-D-Glucuronide [periplasm]

767. Glucuronate transport in via proton symport Metronidazole Beta-D-Glucuronide, periplasmatic
   H+ [periplasm] + Metronidazole Beta-D-Glucuronide [periplasm] -> H+ [cytosol] + Metronidazole Beta-D-Glucuronide [cytosol]

768. beta-glucuronidase reaction product export Metronidazole, periplasmatic
   Metronidazole [cytosol] -> Metronidazole [periplasm]

769. Metronidazole diffusion extracellular to periplasm
   Metronidazole [extracellular space] <-> Metronidazole [periplasm]

770. Sodium diffusion extracellular to periplasm
   Sodium [extracellular space] <-> Sodium [periplasm]

771. Nicotinic acid transport by proton symport reversible, periplasmatic
   H+ [cytosol] + Nicotinate [cytosol] <-> H+ [periplasm] + Nicotinate [periplasm]

772. Nicotinate diffusion extracellular to periplasm
   Nicotinate [extracellular space] <-> Nicotinate [periplasm]

773. Sodium Proton Antiporter (H:Na Is 1:1), periplasmatic
   H+ [periplasm] + Sodium [cytosol] <-> H+ [cytosol] + Sodium [periplasm]

774. Nicotinamide transport by proton symport reversible, periplasmatic
   H+ [cytosol] + Nicotinamide [cytosol] <-> H+ [periplasm] + Nicotinamide [periplasm]

775. Nicotinamide diffusion extracellular to periplasm
   Nicotinamide [extracellular space] <-> Nicotinamide [periplasm]

776. Transport of Ammonium ion, periplasmatic
   Ammonium [periplasm] <-> Ammonium [cytosol]

777. Ammonium diffusion extracellular to periplasm
   Ammonium [extracellular space] <-> Ammonium [periplasm]

778. NMN diffusion extracellular to periplasm
   NMN [extracellular space] <-> NMN [periplasm]

779. NMN permease, periplasmatic
   NMN [periplasm] -> NMN [cytosol]

780. Nitrite diffusion extracellular to periplasm
   Nitrite [extracellular space] <-> Nitrite [periplasm]

781. nitrite transport in via proton symport, irreversible, periplasmatic
   H+ [periplasm] + Nitrite [periplasm] -> H+ [cytosol] + Nitrite [cytosol]

782. nitrate transport in via nitrite antiport, periplasmatic
   Nitrite [cytosol] + Nitrate [periplasm] -> Nitrite [periplasm] + Nitrate [cytosol]

783. Nitrate diffusion extracellular to periplasm
   Nitrate [extracellular space] <-> Nitrate [periplasm]

784. nitrate transport via ABC system, periplasmatic, EC 3.6.3.26
   ATP [cytosol] + H2O [cytosol] + Nitrate [periplasm] -> ADP [cytosol] + H+ [cytosol] + Nitrate [cytosol] + phosphate [cytosol]

785. Nisoldipine (M5) Glucuronide diffusion extracellular to periplasm
   Nisoldipine (M5) Glucuronide [extracellular space] <-> Nisoldipine (M5) Glucuronide [periplasm]

786. Glucuronate transport in via proton symport Nisoldipine (M5) Glucuronide, periplasmatic
   H+ [periplasm] + Nisoldipine (M5) Glucuronide [periplasm] -> H+ [cytosol] + Nisoldipine (M5) Glucuronide [cytosol]

787. beta-glucuronidase reaction product export Nisoldipine (M5), periplasmatic
   Nisoldipine (M5) [cytosol] -> Nisoldipine (M5) [periplasm]

788. Nisoldipine (M5) diffusion extracellular to periplasm
   Nisoldipine (M5) [extracellular space] <-> Nisoldipine (M5) [periplasm]

789. Norverapamil Glucuronide diffusion extracellular to periplasm
   Norverapamil Glucuronide [extracellular space] <-> Norverapamil Glucuronide [periplasm]

790. Glucuronate transport in via proton symport Norverapamil Glucuronide, periplasmatic
   H+ [periplasm] + Norverapamil Glucuronide [periplasm] -> H+ [cytosol] + Norverapamil Glucuronide [cytosol]

791. Norverapamil diffusion extracellular to periplasm
   Norverapamil [extracellular space] <-> Norverapamil [periplasm]

792. N-Hydroxylated Phenacetin Glucuronide diffusion extracellular to periplasm
   N-Hydroxylated Phenacetin Glucuronide [extracellular space] <-> N-Hydroxylated Phenacetin Glucuronide [periplasm]

793. Glucuronate transport in via proton symport N-Hydroxylated Phenacetin Glucuronide, periplasmatic
   N-Hydroxylated Phenacetin Glucuronide [periplasm] + H+ [periplasm] -> N-Hydroxylated Phenacetin Glucuronide [cytosol] + H+ [cytosol]

794. beta-glucuronidase reaction product export N-Hydroxylated Phenacetin, periplasmatic
   N-Hydroxylated Phenacetin [cytosol] -> N-Hydroxylated Phenacetin [periplasm]

795. N-Hydroxylated Phenacetin diffusion extracellular to periplasm
   N-Hydroxylated Phenacetin [extracellular space] <-> N-Hydroxylated Phenacetin [periplasm]

796. O2 transport in via diffusion, periplasmatic
   O2 [periplasm] -> O2 [cytosol]

797. O2 diffusion extracellular to periplasm
   O2 [extracellular space] <-> O2 [periplasm]

798. octadecanoate (n-C18:0) diffusion extracellular to periplasm
   octadecanoate (n-C18:0) [extracellular space] <-> octadecanoate (n-C18:0) [periplasm]

799. Octadecanoate transport via proton symport, periplasmatic
   H+ [periplasm] + octadecanoate (n-C18:0) [periplasm] -> H+ [cytosol] + octadecanoate (n-C18:0) [cytosol]

800. O-Desmethylepigalantamine Glucuronide diffusion extracellular to periplasm
   O-Desmethylepigalantamine Glucuronide [extracellular space] <-> O-Desmethylepigalantamine Glucuronide [periplasm]

801. Glucuronate transport in via proton symport O-Desmethylepigalantamine Glucuronide, periplasmatic
   H+ [periplasm] + O-Desmethylepigalantamine Glucuronide [periplasm] -> H+ [cytosol] + O-Desmethylepigalantamine Glucuronide [cytosol]

802. beta-glucuronidase reaction product export O-Desmethylepigalantamine, periplasmatic
   O-Desmethylepigalantamine [cytosol] -> O-Desmethylepigalantamine [periplasm]

803. O-Desmethylepigalantamine diffusion extracellular to periplasm
   O-Desmethylepigalantamine [extracellular space] <-> O-Desmethylepigalantamine [periplasm]

804. O-Desmethylgalantamine Glucuronide diffusion extracellular to periplasm
   O-Desmethylgalantamine Glucuronide [extracellular space] <-> O-Desmethylgalantamine Glucuronide [periplasm]

805. Glucuronate transport in via proton symport O-Desmethylgalantamine Glucuronide, periplasmatic
   H+ [periplasm] + O-Desmethylgalantamine Glucuronide [periplasm] -> H+ [cytosol] + O-Desmethylgalantamine Glucuronide [cytosol]

806. beta-glucuronidase reaction product export O-Desmethylgalantamine, periplasmatic
   O-Desmethylgalantamine [cytosol] -> O-Desmethylgalantamine [periplasm]

807. O-Desmethylgalantamine diffusion extracellular to periplasm
   O-Desmethylgalantamine [extracellular space] <-> O-Desmethylgalantamine [periplasm]

808. Etravarine Monohydroxylated Glucuronide (M7) diffusion extracellular to periplasm
   Etravarine Monohydroxylated Glucuronide (M7) [extracellular space] <-> Etravarine Monohydroxylated Glucuronide (M7) [periplasm]

809. Glucuronate transport in via proton symport Etravarine Monohydroxylated Glucuronide (M7), periplasmatic
   H+ [periplasm] + Etravarine Monohydroxylated Glucuronide (M7) [periplasm] -> H+ [cytosol] + Etravarine Monohydroxylated Glucuronide (M7) [cytosol]

810. beta-glucuronidase reaction product export Etravarine Monohydroxylated (M1  M2  M3), periplasmatic
   Etravarine Monohydroxylated (M1, M2, M3) [cytosol] -> Etravarine Monohydroxylated (M1, M2, M3) [periplasm]

811. Etravarine Monohydroxylated (M1, M2, M3) diffusion extracellular to periplasm
   Etravarine Monohydroxylated (M1, M2, M3) [extracellular space] <-> Etravarine Monohydroxylated (M1, M2, M3) [periplasm]

812. Phenobarbital O-Glucuronide diffusion extracellular to periplasm
   Phenobarbital O-Glucuronide [extracellular space] <-> Phenobarbital O-Glucuronide [periplasm]

813. Glucuronate transport in via proton symport Phenobarbital O-Glucuronide, periplasmatic
   H+ [periplasm] + Phenobarbital O-Glucuronide [periplasm] -> H+ [cytosol] + Phenobarbital O-Glucuronide [cytosol]

814. beta-glucuronidase reaction product export P-Hydroxyphenobarbital, periplasmatic
   P-Hydroxyphenobarbital [cytosol] -> P-Hydroxyphenobarbital [periplasm]

815. P-Hydroxyphenobarbital diffusion extracellular to periplasm
   P-Hydroxyphenobarbital [extracellular space] <-> P-Hydroxyphenobarbital [periplasm]

816. phenylacetate diffusion extracellular to periplasm
   phenylacetate [extracellular space] <-> phenylacetate [periplasm]

817. phenylacetate transport in via proton symporter, periplasmatic
   H+ [periplasm] + phenylacetate [periplasm] <-> H+ [cytosol] + phenylacetate [cytosol]

818. Lead diffusion extracellular to periplasm
   Lead [extracellular space] <-> Lead [periplasm]

819. Lead (Pb+2) ABC transporter, periplasmatic
   ATP [cytosol] + H2O [cytosol] + Lead [cytosol] -> ADP [cytosol] + H+ [cytosol] + Lead [periplasm] + phosphate [cytosol]

820. p-Cresol diffusion extracellular to periplasm
   p-Cresol [extracellular space] <-> p-Cresol [periplasm]

821. p-cresol transport via proton symport, periplasmatic
   H+ [periplasm] + p-Cresol [periplasm] <-> H+ [cytosol] + p-Cresol [cytosol]

822. Protoheme diffusion extracellular to periplasm
   Protoheme [extracellular space] <-> Protoheme [periplasm]

823. Heme transport via ABC system, periplasmatic
   ATP [cytosol] + H2O [cytosol] + Protoheme [periplasm] -> ADP [cytosol] + H+ [cytosol] + Protoheme [cytosol] + phosphate [cytosol]

824. L-phenylalanine diffusion extracellular to periplasm
   L-phenylalanine [extracellular space] <-> L-phenylalanine [periplasm]

825. L-phenylalanine transport via proton symport, periplasmatic
   H+ [periplasm] + L-phenylalanine [periplasm] -> H+ [cytosol] + L-phenylalanine [cytosol]

826. Transport of L-Phenylalanine  via Diffusion, periplasmatic
   L-phenylalanine [periplasm] <-> L-phenylalanine [cytosol]

827. 3-(3-Hydroxyphenyl)Propionate Glucuronide diffusion extracellular to periplasm
   3-(3-Hydroxyphenyl)Propionate Glucuronide [extracellular space] <-> 3-(3-Hydroxyphenyl)Propionate Glucuronide [periplasm]

828. Glucuronate transport in via proton symport 3-(3-Hydroxyphenyl)Propionate Glucuronide, periplasmatic
   H+ [periplasm] + 3-(3-Hydroxyphenyl)Propionate Glucuronide [periplasm] -> H+ [cytosol] + 3-(3-Hydroxyphenyl)Propionate Glucuronide [cytosol]

829. beta-glucuronidase reaction product export 3-(3-hydroxyphenyl)propionate, periplasmatic
   p-hydroxyphenylpropionic acid [cytosol] -> p-hydroxyphenylpropionic acid [periplasm]

830. p-hydroxyphenylpropionic acid diffusion extracellular to periplasm
   p-hydroxyphenylpropionic acid [extracellular space] <-> p-hydroxyphenylpropionic acid [periplasm]

831. Phenacetin Glucuronide diffusion extracellular to periplasm
   Phenacetin Glucuronide [extracellular space] <-> Phenacetin Glucuronide [periplasm]

832. Glucuronate transport in via proton symport Phenacetin Glucuronide, periplasmatic
   H+ [periplasm] + Phenacetin Glucuronide [periplasm] -> H+ [cytosol] + Phenacetin Glucuronide [cytosol]

833. Pimelate diffusion extracellular to periplasm
   Pimelate [extracellular space] <-> Pimelate [periplasm]

834. pimelate transport via diffusion, reversible, periplasmatic
   Pimelate [periplasm] <-> Pimelate [cytosol]

835. phosphate transport via ABC system, periplasmatic
   ATP [cytosol] + H2O [cytosol] + phosphate [periplasm] -> ADP [cytosol] + H+ [cytosol] + 2 phosphate [cytosol]

836. PIt6b irreversible, periplasmatic
   H+ [periplasm] + phosphate [periplasm] -> H+ [cytosol] + phosphate [cytosol]

837. PIt7ir, periplasmatic
   3 Sodium [periplasm] + phosphate [periplasm] -> 3 Sodium [cytosol] + phosphate [cytosol]

838. hydrogenphosphate diffusion extracellular to periplasm
   phosphate [extracellular space] <-> phosphate [periplasm]

839. (R)-Pantothenate diffusion extracellular to periplasm
   (R)-Pantothenate [extracellular space] <-> (R)-Pantothenate [periplasm]

840. Pantothenate sodium symporter, periplasmatic
   Sodium [periplasm] + (R)-Pantothenate [periplasm] -> Sodium [cytosol] + (R)-Pantothenate [cytosol]

841. Propionate transport via proton symport reversible, periplasmatic
   H+ [cytosol] + Propionate [cytosol] <-> H+ [periplasm] + Propionate [periplasm]

842. propionate diffusion extracellular to periplasm
   Propionate [extracellular space] <-> Propionate [periplasm]

843. Diphosphate export via proton symport, periplasmatic
   H+ [cytosol] + Diphosphate [cytosol] -> H+ [periplasm] + Diphosphate [periplasm]

844. Diphosphate diffusion extracellular to periplasm
   Diphosphate [extracellular space] <-> Diphosphate [periplasm]

845. Phenylpropanoate diffusion extracellular to periplasm
   Phenylpropanoate [extracellular space] <-> Phenylpropanoate [periplasm]

846. 3-phenylpropionate transport via proton symport, reversible, periplasmatic
   H+ [periplasm] + Phenylpropanoate [periplasm] <-> H+ [cytosol] + Phenylpropanoate [cytosol]

847. Probenecid Acyl Beta-D-Glucuronide diffusion extracellular to periplasm
   Probenecid Acyl Beta-D-Glucuronide [extracellular space] <-> Probenecid Acyl Beta-D-Glucuronide [periplasm]

848. Glucuronate transport in via proton symport Probenecid Acyl Beta-D-Glucuronide, periplasmatic
   H+ [periplasm] + Probenecid Acyl Beta-D-Glucuronide [periplasm] -> H+ [cytosol] + Probenecid Acyl Beta-D-Glucuronide [cytosol]

849. beta-glucuronidase reaction product export Probenecid, periplasmatic
   Probenecid [cytosol] -> Probenecid [periplasm]

850. Probenecid diffusion extracellular to periplasm
   Probenecid [extracellular space] <-> Probenecid [periplasm]

851. Prontosil Glucuronide diffusion extracellular to periplasm
   Prontosil Glucuronide [extracellular space] <-> Prontosil Glucuronide [periplasm]

852. Glucuronate transport in via proton symport Prontosil Glucuronide, periplasmatic
   H+ [periplasm] + Prontosil Glucuronide [periplasm] -> H+ [cytosol] + Prontosil Glucuronide [cytosol]

853. beta-glucuronidase reaction product export Prontosil, periplasmatic
   Prontosil [cytosol] -> Prontosil [periplasm]

854. Prontosil diffusion extracellular to periplasm
   Prontosil [extracellular space] <-> Prontosil [periplasm]

855. Propranolol Glucuronide diffusion extracellular to periplasm
   Propranolol Glucuronide [extracellular space] <-> Propranolol Glucuronide [periplasm]

856. Glucuronate transport in via proton symport Propranolol Glucuronide, periplasmatic
   H+ [periplasm] + Propranolol Glucuronide [periplasm] -> H+ [cytosol] + Propranolol Glucuronide [cytosol]

857. beta-glucuronidase reaction product export Propranolol, periplasmatic
   Propranolol [cytosol] -> Propranolol [periplasm]

858. Propranolol diffusion extracellular to periplasm
   Propranolol [extracellular space] <-> Propranolol [periplasm]

859. L-proline diffusion extracellular to periplasm
   L-proline [extracellular space] <-> L-proline [periplasm]

860. Transport of Proline via Pat4, periplasmatic
   L-proline [periplasm] <-> L-proline [cytosol]

861. L-proline transport via ABC system, periplasmatic
   ATP [cytosol] + H2O [cytosol] + L-proline [periplasm] -> ADP [cytosol] + H+ [cytosol] + phosphate [cytosol] + L-proline [cytosol]

862. L proline transport in via proton symport, periplasmatic
   H+ [periplasm] + L-proline [periplasm] -> H+ [cytosol] + L-proline [cytosol]

863. Na+/Proline-L Symporter, periplasmatic
   Sodium [periplasm] + L-proline [periplasm] -> Sodium [cytosol] + L-proline [cytosol]

864. Paroxetine Mii Glucuronide diffusion extracellular to periplasm
   Paroxetine Mii Glucuronide [extracellular space] <-> Paroxetine Mii Glucuronide [periplasm]

865. Glucuronate transport in via proton symport Paroxetine Mii Glucuronide, periplasmatic
   H+ [periplasm] + Paroxetine Mii Glucuronide [periplasm] -> H+ [cytosol] + Paroxetine Mii Glucuronide [cytosol]

866. beta-glucuronidase reaction product export Paroxetine Mii, periplasmatic
   Paroxetine Mii [cytosol] -> Paroxetine Mii [periplasm]

867. Paroxetine Mii diffusion extracellular to periplasm
   Paroxetine Mii [extracellular space] <-> Paroxetine Mii [periplasm]

868. Paroxetine Mi Glucuronide diffusion extracellular to periplasm
   Paroxetine Mi Glucuronide [extracellular space] <-> Paroxetine Mi Glucuronide [periplasm]

869. Glucuronate transport in via proton symport Paroxetine Mi Glucuronide, periplasmatic
   H+ [periplasm] + Paroxetine Mi Glucuronide [periplasm] -> H+ [cytosol] + Paroxetine Mi Glucuronide [cytosol]

870. beta-glucuronidase reaction product export Paroxetine Mi, periplasmatic
   Paroxetine Mi [cytosol] -> Paroxetine Mi [periplasm]

871. Paroxetine Mi diffusion extracellular to periplasm
   Paroxetine Mi [extracellular space] <-> Paroxetine Mi [periplasm]

872. pitavastatin-glucuronide diffusion extracellular to periplasm
   pitavastatin-glucuronide [extracellular space] <-> pitavastatin-glucuronide [periplasm]

873. Glucuronate transport in via proton symport pitavastatin-glucuronide, periplasmatic
   H+ [periplasm] + pitavastatin-glucuronide [periplasm] -> H+ [cytosol] + pitavastatin-glucuronide [cytosol]

874. beta-glucuronidase reaction product export pitavastatin, periplasmatic
   pitavastatin [cytosol] -> pitavastatin [periplasm]

875. pitavastatin diffusion extracellular to periplasm
   pitavastatin [extracellular space] <-> pitavastatin [periplasm]

876. pravastatin glucuronide diffusion extracellular to periplasm
   pravastatin glucuronide [extracellular space] <-> pravastatin glucuronide [periplasm]

877. Glucuronate transport in via proton symport pravastatin glucuronide, periplasmatic
   H+ [periplasm] + pravastatin glucuronide [periplasm] -> H+ [cytosol] + pravastatin glucuronide [cytosol]

878. beta-glucuronidase reaction product export pravastatin, periplasmatic
   pravastatin [cytosol] -> pravastatin [periplasm]

879. pravastatin diffusion extracellular to periplasm
   pravastatin [extracellular space] <-> pravastatin [periplasm]

880. Pyridoxamine diffusion extracellular to periplasm
   Pyridoxamine [extracellular space] <-> Pyridoxamine [periplasm]

881. Pyridoxamine transport via ECF transporter, periplasmatic
   ATP [cytosol] + H2O [cytosol] + Pyridoxamine [periplasm] -> ADP [cytosol] + H+ [cytosol] + phosphate [cytosol] + Pyridoxamine [cytosol]

882. Pyridoxine diffusion extracellular to periplasm
   Pyridoxine [extracellular space] <-> Pyridoxine [periplasm]

883. Pyridoxine transport via ECF transporter, periplasmatic
   ATP [cytosol] + H2O [cytosol] + Pyridoxine [periplasm] -> ADP [cytosol] + H+ [cytosol] + phosphate [cytosol] + Pyridoxine [cytosol]

884. Pyridoxal diffusion extracellular to periplasm
   Pyridoxal [extracellular space] <-> Pyridoxal [periplasm]

885. Pyridoxal transport via ECF transporter, periplasmatic
   ATP [cytosol] + H2O [cytosol] + Pyridoxal [periplasm] -> ADP [cytosol] + H+ [cytosol] + phosphate [cytosol] + Pyridoxal [cytosol]

886. Ubiquinone-8 diffusion extracellular to periplasm
   Ubiquinone-8 [extracellular space] <-> Ubiquinone-8 [periplasm]

887. Lactam N-Glucuronide Of R406 diffusion extracellular to periplasm
   Lactam N-Glucuronide Of R406 [extracellular space] <-> Lactam N-Glucuronide Of R406 [periplasm]

888. Glucuronate transport in via proton symport Lactam N-Glucuronide Of R406, periplasmatic
   H+ [periplasm] + Lactam N-Glucuronide Of R406 [periplasm] -> H+ [cytosol] + Lactam N-Glucuronide Of R406 [cytosol]

889. beta-glucuronidase reaction product export R406, periplasmatic
   R406 [cytosol] -> R406 [periplasm]

890. R406 diffusion extracellular to periplasm
   R406 [extracellular space] <-> R406 [periplasm]

891. Glucuronide R529 diffusion extracellular to periplasm
   Glucuronide R529 [extracellular space] <-> Glucuronide R529 [periplasm]

892. Glucuronate transport in via proton symport Glucuronide R529, periplasmatic
   H+ [periplasm] + Glucuronide R529 [periplasm] -> H+ [cytosol] + Glucuronide R529 [cytosol]

893. beta-glucuronidase reaction product export R529, periplasmatic
   R529 [cytosol] -> R529 [periplasm]

894. R529 diffusion extracellular to periplasm
   R529 [extracellular space] <-> R529 [periplasm]

895. R788 (Fostamatinib) diffusion extracellular to periplasm
   R788 (Fostamatinib) [extracellular space] <-> R788 (Fostamatinib) [periplasm]

896. regorafenib-N-?î?Ö-glucuronide diffusion extracellular to periplasm
   regorafenib-N-ß-glucuronide [extracellular space] <-> regorafenib-N-ß-glucuronide [periplasm]

897. Glucuronate transport in via proton symport regorafenib-glucuronide, periplasmatic
   H+ [periplasm] + regorafenib-N-ß-glucuronide [periplasm] -> H+ [cytosol] + regorafenib-N-ß-glucuronide [cytosol]

898. beta-glucuronidase reaction product export regorafenib, periplasmatic
   Regorafenib [cytosol] -> Regorafenib [periplasm]

899. Regorafenib diffusion extracellular to periplasm
   Regorafenib [extracellular space] <-> Regorafenib [periplasm]

900. Repaglinide Acyl-Beta-D-Glucuronide diffusion extracellular to periplasm
   Repaglinide Acyl-Beta-D-Glucuronide [extracellular space] <-> Repaglinide Acyl-Beta-D-Glucuronide [periplasm]

901. Glucuronate transport in via proton symport Repaglinide Acyl-Beta-D-Glucuronide, periplasmatic
   H+ [periplasm] + Repaglinide Acyl-Beta-D-Glucuronide [periplasm] -> H+ [cytosol] + Repaglinide Acyl-Beta-D-Glucuronide [cytosol]

902. beta-glucuronidase reaction product export Repaglinide, periplasmatic
   Repaglinide [cytosol] -> Repaglinide [periplasm]

903. Repaglinide diffusion extracellular to periplasm
   Repaglinide [extracellular space] <-> Repaglinide [periplasm]

904. Riboflavin diffusion extracellular to periplasm
   Riboflavin [extracellular space] <-> Riboflavin [periplasm]

905. riboflavin transport in via proton symport reversible, periplasmatic
   H+ [periplasm] + Riboflavin [periplasm] <-> H+ [cytosol] + Riboflavin [cytosol]

906. D-ribose diffusion extracellular to periplasm
   D-ribose [extracellular space] <-> D-ribose [periplasm]

907. D-ribose transport via ABC system, periplasmatic, EC 3.6.3.17
   ATP [cytosol] + H2O [cytosol] + D-ribose [periplasm] -> ADP [cytosol] + H+ [cytosol] + phosphate [cytosol] + D-ribose [cytosol]

908. D-ribose transport out via ABC system, periplasmatic
   ATP [cytosol] + H2O [cytosol] + D-ribose [cytosol] -> ADP [cytosol] + H+ [cytosol] + phosphate [cytosol] + D-ribose [periplasm]

909. L-Rhamnose diffusion extracellular to periplasm
   L-Rhamnose [extracellular space] <-> L-Rhamnose [periplasm]

910. L-rhamnose transport via proton symport, periplasmatic
   H+ [periplasm] + L-Rhamnose [periplasm] <-> H+ [cytosol] + L-Rhamnose [cytosol]

911. SKF 104557 Carbamyl Glucuronide diffusion extracellular to periplasm
   SKF 104557 Carbamyl Glucuronide [extracellular space] <-> SKF 104557 Carbamyl Glucuronide [periplasm]

912. Glucuronate transport in via proton symport SKF 104557 Carbamyl Glucuronide, periplasmatic
   H+ [periplasm] + SKF 104557 Carbamyl Glucuronide [periplasm] -> H+ [cytosol] + SKF 104557 Carbamyl Glucuronide [cytosol]

913. beta-glucuronidase reaction product export SKF 104557  (N-Despropyl Ropinirole), periplasmatic
   SKF 104557 (N-Despropyl Ropinirole) [cytosol] -> SKF 104557 (N-Despropyl Ropinirole) [periplasm]

Subsystem: Transport, periplasmatic